Glycerolipid metabolism in an organism or community that the file does not name
Subsystem of NT5038 (franciscozorrilla/melanie_screen_GEMs), a genome-scale metabolic model of an organism or community that the file does not name. It holds 3 reactions and 2 genes.
The model file names no subsystems; reactions are grouped by the subsystem or pathway that their identifiers have in BiGG, VMH, KEGG or MetaCyc, so a group may be only a fragment of its pathway.

1. Alcohol dehydrogenase  glycerol  NADP, EC 1.1.1.72
   D-Glyceraldehyde + H+ + NADPH → Glycerol + NADP+  (cytosol)
   Genes: NZ_LR793266_1_1188

2. Dihydroxyacetone kinase, EC 2.7.1.29
   ATP + Dihydroxyacetone → ADP + Dihydroxyacetone phosphate + H+  (cytosol)
   Genes: NZ_LR793266_1_1230

3. D-Glyceraldehyde dehydrogenase, EC 1.2.1.3
   D-Glyceraldehyde + H2O + NAD+ → (R)-Glycerate + 2 H+ + NADH  (cytosol)

Genes: NZ_LR793266_1_1188, NZ_LR793266_1_1230